One subsystem of 2016_01_18_meoh_models (marichards/methanococcus), a genome-scale metabolic model of an organism or community that the file does not name: 9 reactions and 6 genes.

reaction | equation | compartment | EC | gene rule | PMID
Dimethylallyl-diphosphate:isopentenyl-diphosphate | Isopentenyldiphosphate + DMAPP <=> PPi + Geranyldiphosphate | cytosol | 2.5.1.1, 2.5.1.10, 2.5.1.29 | mmp0045 | -
Geranyl-diphosphate:isopentenyl-diphosphate geranyltrans-transferase | Isopentenyldiphosphate + Geranyldiphosphate <=> PPi + Farnesyldiphosphate | cytosol | 2.5.1.1, 2.5.1.10, 2.5.1.29 | mmp0045 | -
trans,trans-Farnesyl-diphosphate:isopentenyl-diphosphate | Isopentenyldiphosphate + Farnesyldiphosphate => PPi + Geranylgeranyl diphosphate | cytosol | 2.5.1.29 | mmp0045 | -
Geranylgeranylglyceryl phosphate synthase | Geranylgeranyl diphosphate + Glycerol-3-phosphate <=> PPi + sn-3-O-(Geranylgeranyl)glycerol 1-phosphate | cytosol | 2.5.1.41 | mmp0007 | -
Geranylgeranyl diphosphate:sn-3-O-(geranylgeranyl)glycerol | Geranylgeranyl diphosphate + sn-3-O-(Geranylgeranyl)glycerol 1-phosphate <=> PPi + 2,3-Bis-O-(geranylgeranyl)glycerol 1-phosphate | cytosol | 2.5.1.42 | mmp1677 | -
CTP:2,3-bis-O-(geranylgeranyl)-sn-glycerol-1-phosphatecytidylyltransferase | CTP + 2,3-Bis-O-(geranylgeranyl)glycerol 1-phosphate <=> PPi + CDP-2,3-bis-O-(geranylgeranyl)-sn-glycerol | cytosol | 2.7.7.67 | mmp1698 | -
Archaetidylserine synthase | L-Serine + CDP-2,3-bis-O-(geranylgeranyl)-sn-glycerol <=> CMP + Archaetidylserine[c0] | cytosol | - | mmp1171 | -
Archaetidylserine Digeranylgeranylglycerophospholipid reductase | 8 H2 + Archaetidylserine[c0] <=> Saturated_Archaetidylserine[c0] | cytosol | - | mmp0388 | -
CDP-Archaeol Digeranylgeranylglycerophospholipid reductase | 8 H2 + CDP-2,3-bis-O-(geranylgeranyl)-sn-glycerol <=> Saturated_CDP-archaeol[c0] | cytosol | - | mmp0388 | -

Subsystem: Archaeal Lipids